One subsystem of C_difficile_630 (cumbof/muODE), a genome-scale metabolic model of an organism or community that the file does not name: 5 reactions and 5 genes.

1. 6-Phospho-D-gluconate hydro-lyase(2-dehydro-3-deoxy-6-phospho-D-gluconate-forming), EC 4.2.1.12
   6-Phospho-D-gluconate -> H2O + 2-Keto-3-deoxy-6-phosphogluconate  (cytosol)
   Genes: NC_009089_1_2090

2. 2-dehydro-3-deoxy-D-gluconate-6-phosphate D-glyceraldehyde-3-phosphate-lyase, EC 4.1.2.55, 4.1.2.14
   2-Keto-3-deoxy-6-phosphogluconate <-> Pyruvate + Glyceraldehyde3-phosphate  (cytosol)
   Genes: NC_009089_1_3777

3. 2-dehydro-3-deoxy-D-galactonate-6-phosphate D-glyceraldehyde-3-phosphate-lyase (pyruvate-forming), EC 4.1.2.55, 4.1.2.14
   2-Dehydro-3-deoxy-D-galactonate 6-phosphate <-> Pyruvate + Glyceraldehyde3-phosphate  (cytosol)
   Genes: NC_009089_1_3777

4. D-4-Hydroxy-2-oxoglutarate glyoxylate-lyase, EC 4.1.1.112
   (2R)-2-hydroxy-4-oxopentanedioate <-> Pyruvate + Glyoxalate  (cytosol)
   Genes: NC_009089_1_24 or NC_009089_1_3114 or NC_009089_1_3777 or NC_009089_1_855

5. 6-Phospho-D-gluconate hydro-lyase(2-dehydro-3-deoxy-6-phospho-D-gluconate-forming), EC 4.2.1.12
   6-Phospho-D-gluconate -> H2O + 2-Dehydro-3-deoxy-D-galactonate 6-phosphate  (cytosol)
   Genes: NC_009089_1_2090

Subsystem: Entner-Doudoroff shunt